One subsystem of MegaModel for ASV00099;seqs=297837;samples=574 from 1 members (ModelSEED/MicrobiomeNotebooks), a genome-scale metabolic model of Dorea longicatena DSM 13814: 3 reactions and 1 gene.
The model file names no subsystems; reactions are grouped by the subsystem or pathway that their identifiers have in BiGG, VMH, KEGG or MetaCyc, so a group may be only a fragment of its pathway.

1. Hexokinase (D-Glucosamine:ATP), EC 2.7.1.1, 2.7.1.8
   ATP + D-Glucosamine → ADP + D-Glucosamine 6-phosphate + proton  (cytosol)

2. beta-1,4-N-acetylmannosaminyltransferase, EC 2.4.1.187
   UDP-N-acetyl-D-mannosamine + Undecaprenyl diphospho N-acetyl-glucosamine ⇌ N-Acetyl-beta-D-mannosaminyl-1,4-N-acetyl-D- glucosaminyldiphosphoundecaprenol + proton + UDP  (cytosol)

3. UDP-N-acetylglucosamine 1-carboxyvinyltransferase (EC 2.5.1.7)
   Phosphoenolpyruvate + UDP-N-acetyl-alpha-D-glucosamine(2-) ⇌ UDP-N-acetyl-3-O-(1-carboxyvinyl)-D-glucosamine + hydrogenphosphate  (cytosol)
   Genes: 411462.6.peg.2484

Subsystem: Aminosugar metabolism